Cysteine and methionine metabolism in Limosilactobacillus reuteri I5007
Subsystem of Lactobacillus reuteri I5007 (Tjmoutinho/Lactobacillus), a genome-scale metabolic model of Limosilactobacillus reuteri I5007. It holds 10 reactions and 12 genes.
The model file names no subsystems; reactions are grouped by the subsystem or pathway that their identifiers have in BiGG, VMH, KEGG or MetaCyc, so a group may be only a fragment of its pathway.

1. Methylthioadenosine methylthioribohydrolase, EC 3.2.2.16, 3.2.2.9
   H2O + 5-Methylthioadenosine <=> Adenine + 5-Methylthio-D-ribose  (cytosol)
   Genes: 1340495_._3_._peg_._1310 and 1340495_._3_._peg_._1310

2. S-Adenosyl-L-homocysteine homocysteinylribohydrolase, EC 3.2.2.9
   H2O + S-Adenosyl-homocysteine <=> Adenine + S-Ribosylhomocysteine  (cytosol)
   Genes: 1340495_._3_._peg_._1310 and 1340495_._3_._peg_._1310

3. 3-Mercaptolactate:NAD+ oxidoreductase, EC 1.1.1.27
   NAD + 3-Mercaptolactate <=> NADH + H+ + Mercaptopyruvate  (cytosol)
   Genes: 1340495_._3_._peg_._1063 or 1340495_._3_._peg_._1195 or 1340495_._3_._peg_._1769 or 1340495_._3_._peg_._436 or 1340495_._3_._peg_._692

4. 2-keto-4-methylthiobutyrate transamination, EC 2.6.1.5, 2.6.1.57
   L-Glutamate + 4-methylthio 2-oxobutyrate <=> 2-Oxoglutarate + L-Methionine  (cytosol)
   Genes: 1340495_._3_._peg_._1593

5. S-Adenosyl-L-methionine:L-homocysteine S-methyltransferase, EC 2.1.1.10
   S-Adenosyl-L-methionine + Homocysteine <=> S-Adenosyl-homocysteine + L-Methionine + H+  (cytosol)
   Genes: 1340495_._3_._peg_._916

6. ATP:L-methionine S-adenosyltransferase, EC 2.5.1.6
   H2O + ATP + L-Methionine => Phosphate + PPi + S-Adenosyl-L-methionine + H+  (cytosol)
   Genes: 1340495_._3_._peg_._668

7. 5-Methyltetrahydrofolate:L-homocysteine S-methyltransferase, EC 2.1.1.13
   L-Methionine + Tetrahydrofolate => Homocysteine + 5-Methyltetrahydrofolate  (cytosol)

8. Succinyl-CoA:L-homoserine O-succinyltransferase, EC 2.3.1.46
   Succinyl-CoA + L-Homoserine => CoA + O-Succinyl-L-homoserine  (cytosol)
   Genes: 1340495_._3_._peg_._252

9. O3-acetyl-L-serine:hydrogen-sulfide 2-amino-2-carboxyethyltransferase, EC 2.5.1.47, 2.5.1.65
   H2S + O-Acetyl-L-serine => Acetate + L-Cysteine  (cytosol)
   Genes: 1340495_._3_._peg_._251

10. L-Cysteine hydrogen-sulfide-lyase (deaminating; pyruvate-forming), EC 4.1.99.1, 4.4.1.1, 4.4.1.28
   H2O + L-Cysteine => NH3 + Pyruvate + H+ + H2S  (cytosol)
   Genes: 1340495_._3_._peg_._1649